# Carbon fixation pathways in prokaryotes - Brevundimonas sp. DS20
KEGG pathway brd00720
Organism: Brevundimonas sp. DS20 (Prokaryotes > Bacteria > Alphaproteobacteria > Brevundimonas)
Genes are placed on KEGG's reference pathway by orthology. The organism may not use every step.
Class: Metabolism > Energy metabolism

## Phosphate acetyltransferase-acetate kinase pathway, acetyl-CoA => acetate (module M00579, complete in this genome)
1) Acetyl-CoA <=> Acetyl phosphate. Acetyl-CoA + Orthophosphate <=> CoA + Acetyl phosphate (R00230, EC 2.3.1.8). Catalysed by phosphate acetyltransferase: JL11_00325.
2) Acetyl phosphate <=> Acetate. ATP + Acetate <=> ADP + Acetyl phosphate (R00315, EC 2.7.2.1). Catalysed by acetate kinase: JL11_00330.

## Reductive citrate cycle (Arnon-Buchanan cycle) (module M00173, partly present)
1) Acetyl-CoA => Pyruvate. Reaction R01196 or R10866. No gene is listed for this step.
2) Pyruvate => Phosphoenolpyruvate. ATP + Pyruvate + Orthophosphate <=> AMP + Phosphoenolpyruvate + Diphosphate (R00206, EC 2.7.9.1). Catalysed by pyruvate, orthophosphate dikinase: JL11_15570.
3) Phosphoenolpyruvate => Oxaloacetate. Orthophosphate + Oxaloacetate <=> H2O + Phosphoenolpyruvate + CO2 (R00345, EC 4.1.1.31). Catalysed by phosphoenolpyruvate carboxylase: JL11_01200.
4) Oxaloacetate => (S)-Malate. (S)-Malate + NAD+ <=> Oxaloacetate + NADH + H+ (R00342, EC 1.1.1.37). Catalysed by malate dehydrogenase: JL11_04760.
5) (S)-Malate <=> Fumarate. (S)-Malate <=> Fumarate + H2O (R01082, EC 4.2.1.2). Catalysed by fumarate hydratase, class II: fumC (JL11_12090).
6) Fumarate <=> Succinate. Quinone + Succinate <=> Hydroquinone + Fumarate (R02164, EC 1.3.5.1). Catalysed by succinate dehydrogenase flavoprotein subunit: JL11_04275; succinate dehydrogenase iron-sulfur subunit: JL11_04270; succinate dehydrogenase cytochrome b subunit: JL11_04285; succinate dehydrogenase membrane anchor subunit: JL11_04280.
7) Succinate => Succinyl-CoA. ATP + Succinate + CoA <=> ADP + Orthophosphate + Succinyl-CoA (R00405, EC 6.2.1.5). Catalysed by succinyl-CoA synthetase alpha subunit: JL11_02530; succinyl-CoA synthetase beta subunit: sucC (JL11_02550).
8) Succinyl-CoA => 2-Oxoglutarate. Reaction R01197. No gene is listed for this step.
9) 2-Oxoglutarate => Isocitrate. Isocitrate + NADP+ <=> 2-Oxoglutarate + CO2 + NADPH + H+ (R00267, EC 1.1.1.42). Catalysed by isocitrate dehydrogenase: JL11_04315.
10) Isocitrate => cis-Aconitate. Isocitrate <=> cis-Aconitate + H2O (R01900, EC 4.2.1.3). Catalysed by aconitate hydratase A / 2-methylisocitrate dehydratase: JL11_04670.
11) cis-Aconitate => Citrate. Citrate <=> cis-Aconitate + H2O (R01325, EC 4.2.1.3). Catalysed by aconitate hydratase A / 2-methylisocitrate dehydratase: JL11_04670.
12) Citrate => (3S)-Citryl-CoA. Reaction R01322. No gene is listed for this step.
13) (3S)-Citryl-CoA => Oxaloacetate + Acetyl-CoA. Reaction R00354. No gene is listed for this step.

## Further reactions
  Acetyl-CoA => Malonyl-CoA. ATP + Acetyl-CoA + HCO3- <=> ADP + Orthophosphate + Malonyl-CoA (R00742, EC 6.4.1.2). Catalysed by acetyl-CoA carboxylase, biotin carboxylase subunit: JL11_08945; acetyl-CoA carboxylase carboxyl transferase subunit alpha: JL11_10280; acetyl-CoA carboxylase carboxyl transferase subunit beta: JL11_01570; acetyl-CoA carboxylase biotin carboxyl carrier protein: JL11_08950.
  (S)-Methylmalonyl-CoA => (R)-Methylmalonyl-CoA. (R)-Methylmalonyl-CoA <=> (S)-Methylmalonyl-CoA (R02765, EC 5.1.99.1). Catalysed by methylmalonyl-CoA/ethylmalonyl-CoA epimerase: JL11_07165.
  (R)-Methylmalonyl-CoA <=> Succinyl-CoA (R00833, EC 5.4.99.2). Catalysed by methylmalonyl-CoA mutase: JL11_07155, JL11_07160.
  Acetoacetyl-CoA => Acetyl-CoA. 2 Acetyl-CoA <=> CoA + Acetoacetyl-CoA (R00238, EC 2.3.1.9). Catalysed by acetyl-CoA C-acetyltransferase: JL11_00550, JL11_01275, JL11_03180.
  10-Formyltetrahydrofolate => 5,10-Methenyltetrahydrofolate. 5,10-Methenyltetrahydrofolate + H2O <=> 10-Formyltetrahydrofolate + H+ (R01655, EC 3.5.4.9). Catalysed by methylenetetrahydrofolate dehydrogenase (NADP+) / methenyltetrahydrofolate cyclohydrolase: JL11_11620.
  5,10-Methenyltetrahydrofolate => 5,10-Methylenetetrahydrofolate. 5,10-Methylenetetrahydrofolate + NADP+ <=> 5,10-Methenyltetrahydrofolate + NADPH (R01220, EC 1.5.1.5). Catalysed by methylenetetrahydrofolate dehydrogenase (NADP+) / methenyltetrahydrofolate cyclohydrolase: JL11_11620.
  5,10-Methylenetetrahydrofolate => 5-Methyltetrahydrofolate. 5-Methyltetrahydrofolate + NAD+ <=> 5,10-Methylenetetrahydrofolate + NADH + H+ (R07168, EC 1.5.1.54). Catalysed by methylenetetrahydrofolate reductase (NADH): JL11_13770.
  Acetate => Acetyl-CoA. ATP + Acetate + CoA <=> AMP + Diphosphate + Acetyl-CoA (R00235, EC 6.2.1.1). Catalysed by acetyl-CoA synthetase: JL11_11420.

## Modules complete in this genome
  Phosphate acetyltransferase-acetate kinase pathway, acetyl-CoA => acetate (M00579)
